Aminosugar metabolism in Enterococcus faecalis ERV68
Subsystem of AGORA2 Enterococcus faecalis ERV68, a genome-scale metabolic model of Enterococcus faecalis ERV68, version 2.01. It holds 15 reactions and 25 genes.

1. N-Acetylglucosamine Kinase, EC 2.7.1.59
   N-acetyl-D-glucosamine + ATP -> N-acetyl-D-glucosamine 6-phosphate(2-) + ADP + proton  (cytosol)

2. Phosphoacetylglucosamine Mutase, EC 5.4.2.3
   N-acetyl-D-glucosamine 6-phosphate(2-) <-> N-Acetyl-D-glucosamine 1-phosphate  (cytosol)
   Genes: WP_002356179.1 or HMPREF1338_RS19285

3. UDP-N-Acetylglucosamine Diphosphorylase, EC 2.7.7.23
   N-Acetyl-D-glucosamine 1-phosphate + proton + UTP -> Diphosphate + UDP-N-acetyl-alpha-D-glucosamine(2-)  (cytosol)
   Genes: 1134795.3.2896_5_4.peg

4. UDP-N-acetylglucosamine 2-epimerase, EC 5.1.3.14
   UDP-N-acetyl-alpha-D-glucosamine(2-) <-> UDP-N-acetyl-D-mannosamine  (cytosol)
   Genes: HMPREF1338_RS06000 or WP_002415852.1

5. beta-1,4-N-acetylmannosaminyltransferase, EC 2.4.1.187
   UDP-N-acetyl-D-mannosamine + Undecaprenyl diphospho N-acetyl-glucosamine <-> N-Acetyl-beta-D-mannosaminyl-1,4-N-acetyl-D- glucosaminyldiphosphoundecaprenol + proton + UDP  (cytosol)
   Genes: HMPREF1338_RS16270

6. UDP-N-acetyl-D-glucosamine 2-epimerase (Hydrolysis), EC 3.2.1.183, 5.1.3.14, 5.1.3.7
   Water + UDP-N-acetyl-alpha-D-glucosamine(2-) <-> N-acetyl-D-mannosamine + proton + UDP  (cytosol)
   Genes: HMPREF1338_RS06000 or WP_002415852.1

7. N-Acetyl-D-Mannosamine Kinase, EC 2.7.1.60
   N-acetyl-D-mannosamine + ATP -> N-acetyl-D-mannosamine 6-phosphate(2-) + ADP + proton  (cytosol)
   Genes: WP_002360061.1

8. N-acetylmannosamine 6-phosphate epimerase, EC 5.1.3.9
   N-acetyl-D-mannosamine 6-phosphate(2-) <-> N-acetyl-D-glucosamine 6-phosphate(2-)  (cytosol)
   Genes: HMPREF1338_RS12085 or WP_002370615.1 or WP_002358533.1

9. N-Acetylglucosamine-6-Phosphate Deacetylase, EC 3.5.1.25
   N-acetyl-D-glucosamine 6-phosphate(2-) + Water -> Acetate + D-Glucosamine 6-phosphate  (cytosol)
   Genes: WP_002357814.1 or HMPREF1338_RS17010

10. Glucosamine-6-Phosphate Deaminase, EC 3.5.99.6
   D-Glucosamine 6-phosphate + Water -> D-Fructose 6-phosphate + Ammonium  (cytosol)
   Genes: WP_002383707.1 or HMPREF1338_RS13130 or HMPREF1338_RS13205

11. Glutamine-Fructose-6-Phosphate Transaminase, EC 2.6.1.16
   D-Fructose 6-phosphate + L-glutamine -> D-Glucosamine 6-phosphate + L-glutamate  (cytosol)
   Genes: 1134795.3.2822.peg

12. UDP-N-Acetylglucosamine 4-Epimerase, EC 5.1.3.7
   UDP-N-acetyl-alpha-D-glucosamine(2-) <-> UDP-N-acetyl-D-galactosamine(2-)  (cytosol)
   Genes: HMPREF1338_RS18485 or HMPREF1338_RS08995 or HMPREF1338_RS17225

13. UDP-N-acetylglucosamine 1-carboxyvinyltransferase (EC 2.5.1.7)
   Phosphoenolpyruvate + UDP-N-acetyl-alpha-D-glucosamine(2-) <-> hydrogenphosphate + UDP-N-acetyl-3-O-(1-carboxyvinyl)-D-glucosamine  (cytosol)
   Genes: HMPREF1338_RS04735 or WP_002356562.1 or HMPREF1338_RS16250 or WP_002357969.1

14. UDPglucosamine 4-epimerase
   UDP-glucosamine <-> UDP-galactosamine  (cytosol)
   Genes: HMPREF1338_RS18485 or HMPREF1338_RS08995 or HMPREF1338_RS17225

15. UDPgalactopyranose mutase, EC 5.4.99.9
   UDP-D-galactose(2-) -> UDP-D-galacto-1,4-furanose  (cytosol)
   Genes: HMPREF1338_RS11940 or WP_002382697.1